Escherichia_coli_MODEL (pavan-kumar-s/community_modelling): L-idonate degradation
Organism: Escherichia coli
3 reactions and 2 genes.
The model file names no subsystems; reactions are grouped by the subsystem or pathway that their identifiers have in BiGG, VMH, KEGG or MetaCyc, so a group may be only a fragment of its pathway.

reaction | equation | compartment | EC | gene rule | PMID
rxn01278_c0: D-Gluconate:NADP+ 5-oxidoreductase | NADP + GLCN <-> NADPH + H+ + 5-Dehydrogluconate | cytosol | 1.1.1.69 | Escherichia_coli.CDS.3019 | -
rxn03954_c0: L-Idonate:NADP oxidoreductase | NADP + L-Idonate <-> NADPH + H+ + 5-Dehydrogluconate | cytosol | 1.1.1.128, 1.1.1.264 | Escherichia_coli.CDS.3020 | -
rxn03953_c0: L-Idonate:NAD oxidoreductase | NAD + L-Idonate <-> NADH + H+ + 5-Dehydrogluconate | cytosol | 1.1.1.264, 1.1.1.366 | Escherichia_coli.CDS.3020 | -